SGB_006 (petemeng/metagenomics-best-practices): L-tyrosine degradation II
Organism: an organism or community that the file does not name
12 reactions and 2 genes.

1. methionine aminotransferase (rxn11208_c0), EC 2.6.1.1, 2.6.1.57, 2.6.1.5, 2.6.1.27
   L-Tyrosine + 4-methylthio 2-oxobutyrate ⇌ L-Methionine + p-hydroxyphenylpyruvate  (cytosol)
   Genes: SGB_006__k141_36432_2 or SGB_006__k141_54292_2

2. 2-keto-4-methylthiobutyrate transamination (rxn05108_c0), EC 2.6.1.1, 2.6.1.57, 2.6.1.27
   L-Glutamate + 4-methylthio 2-oxobutyrate ⇌ L-Methionine + 2-Oxoglutarate  (cytosol)
   Genes: SGB_006__k141_36432_2 or SGB_006__k141_54292_2

3. L-Aspartate:2-oxoglutarate aminotransferase (rxn00260_c0), EC 2.6.1.1
   2-Oxoglutarate + L-Aspartate ⇌ Oxaloacetate + L-Glutamate  (cytosol)
   Genes: SGB_006__k141_36432_2 or SGB_006__k141_54292_2

4. L-Tryptophan:2-oxoglutarate aminotransferase (rxn00483_c0), EC 2.6.1.1, 2.6.1.57, 2.6.1.27
   2-Oxoglutarate + L-Tryptophan ⇌ L-Glutamate + Indolepyruvate  (cytosol)
   Genes: SGB_006__k141_36432_2 or SGB_006__k141_54292_2

5. L-Phenylalanine:2-oxoglutarate aminotransferase (rxn00493_c0), EC 2.6.1.1
   2-Oxoglutarate + L-Phenylalanine ⇌ L-Glutamate + Phenylpyruvate  (cytosol)
   Genes: SGB_006__k141_36432_2 or SGB_006__k141_54292_2

6. L-Tyrosine:2-oxoglutarate aminotransferase (rxn00527_c0), EC 2.6.1.1
   2-Oxoglutarate + L-Tyrosine ⇌ L-Glutamate + p-hydroxyphenylpyruvate  (cytosol)
   Genes: SGB_006__k141_36432_2 or SGB_006__k141_54292_2

7. L-Cysteine:2-oxoglutarate aminotransferase (rxn00647_c0), EC 2.6.1.1
   2-Oxoglutarate + L-Cysteine ⇌ L-Glutamate + Mercaptopyruvate  (cytosol)
   Genes: SGB_006__k141_36432_2 or SGB_006__k141_54292_2

8. L-Cysteate:2-oxoglutarate aminotransferase (rxn01757_c0), EC 2.6.1.1
   2-Oxoglutarate + L-Cysteate ⇌ L-Glutamate + 3-Sulfopyruvate  (cytosol)
   Genes: SGB_006__k141_36432_2 or SGB_006__k141_54292_2

9. 3-Sulfino-L-alanine:2-oxoglutarate aminotransferase (rxn01906_c0), EC 2.6.1.1
   2-Oxoglutarate + 3-Sulfinoalanine ⇌ L-Glutamate + 3-Sulfinopyruvate  (cytosol)
   Genes: SGB_006__k141_36432_2 or SGB_006__k141_54292_2

10. 5-Hydroxy-L-tryptophan:2-oxoglutarate aminotransferase (rxn01947_c0), EC 2.6.1.1, 2.6.1.57, 2.6.1.27
   2-Oxoglutarate + 5-Hydroxy-L-tryptophan ⇌ L-Glutamate + 5-Hydroxyindolepyruvate  (cytosol)
   Genes: SGB_006__k141_36432_2 or SGB_006__k141_54292_2

11. L-erythro-4-Hydroxyglutamate:2-oxoglutarate aminotransferase (rxn15507_c0), EC 2.6.1.1
   2-Oxoglutarate + (2S,4R)-2-amino-4-hydroxypentanedioate ⇌ L-Glutamate + (2R)-2-hydroxy-4-oxopentanedioate  (cytosol)
   Genes: SGB_006__k141_36432_2 or SGB_006__k141_54292_2

12. L-arogenate:2-oxoglutarate aminotransferase (rxn01270_c0), EC 2.6.1.1, 2.6.1.57, 2.6.1.27
   Oxaloacetate + Pretyrosine ⇌ L-Aspartate + Prephenate  (cytosol)
   Genes: SGB_006__k141_36432_2 or SGB_006__k141_54292_2